Styrene degradation in Thermoanaerobacterium xylanolyticum (strain ATCC 49914 / DSM 7097 / LX-11)
Subsystem of Path2Models BMID000000141681, a genome-scale metabolic model of Thermoanaerobacterium xylanolyticum (strain ATCC 49914 / DSM 7097 / LX-11). It holds 2 reactions and 1 gene.
The model assigns no subsystems; reactions are grouped by the KEGG pathway of their KEGG reaction, so a group may be only a fragment of its pathway. Arrows are two-way because the pipeline did not curate directions.

1. 2-phenylacetamide amidohydrolase (MNXR706_i), EC 3.5.1.4
   H(+) + H2O + 2-phenylacetamide <-> H(+) + NH4(+) + phenylacetate  (intracellular)
   Genes: Thexy_0992

2. R05551 (MNXR55043_i), EC 3.5.1.4, 3.5.1.49
   H2O + acrylamide <-> acrylate + NH4(+)  (intracellular)
   Genes: Thexy_0992